# Degradation of aromatic compounds - Methylobacterium sp. NI91
KEGG pathway meni01220
Organism: Methylobacterium sp. NI91 (Prokaryotes > Bacteria > Alphaproteobacteria > Methylobacterium)
Genes are placed on KEGG's reference pathway by orthology. The organism may not use every step.
Class: Pathway map

Microorganisms are known to be capable of degrading diverse chemical substances including man-made chemicals in the environment that are mostly aromatic compounds. This diagram illustrates combination patterns of reaction modules for biodegradation of aromatic compounds, consisting of three main types of ring dihydroxylation modules, followed by meta- or ortho-cleavage modules, together with an optional preprocessing module for converting methyl group to carboxyl group on the aromatic ring.

Reactions
  2-Hydroxymuconate <=> gamma-Oxalocrotonate (R03966, EC 5.3.2.6). Catalysed by 4-oxalocrotonate tautomerase: GU700_04410.
  gamma-Oxalocrotonate => 2-Hydroxy-2,4-pentadienoate. gamma-Oxalocrotonate <=> 2-Hydroxy-2,4-pentadienoate + CO2 (R02602, EC 4.1.1.77). Catalysed by 2-oxo-3-hexenedioate decarboxylase: GU700_00970.
  2-Hydroxy-5-methyl-cis,cis-muconate <=> 2-Oxo-5-methyl-cis-muconate (R05389, EC 5.3.2.6). Catalysed by 4-oxalocrotonate tautomerase: GU700_04410.
  2-Oxo-5-methyl-cis-muconate => 2-Hydroxy-cis-hex-2,4-dienoate. 2-Oxo-5-methyl-cis-muconate <=> 2-Hydroxy-cis-hex-2,4-dienoate + CO2 (R05374, EC 4.1.1.77). Catalysed by 2-oxo-3-hexenedioate decarboxylase: GU700_00970.
  trans-Cinnamate => cis-3-(3-Carboxyethenyl)-3,5-cyclohexadiene-1,2-diol. trans-Cinnamate + Oxygen + NADH + H+ <=> cis-3-(3-Carboxyethenyl)-3,5-cyclohexadiene-1,2-diol + NAD+ (R06783, EC 1.14.12.19). Catalysed by 3-phenylpropionate/trans-cinnamate dioxygenase ferredoxin reductase component: GU700_04205, GU700_09050.
  epsilon-Caprolactone => 6-Hydroxyhexanoic acid. epsilon-Caprolactone + H2O <=> 6-Hydroxyhexanoic acid (R03751, EC 3.1.1.17). Catalysed by gluconolactonase: GU700_02575.
  Phenylpropanoate => cis-3-(Carboxy-ethyl)-3,5-cyclo-hexadiene-1,2-diol. Phenylpropanoate + Oxygen + NADH + H+ <=> cis-3-(Carboxy-ethyl)-3,5-cyclo-hexadiene-1,2-diol + NAD+ (R06782, EC 1.14.12.19). Catalysed by 3-phenylpropionate/trans-cinnamate dioxygenase ferredoxin reductase component: GU700_04205, GU700_09050.
